Biosynthesis of amino acids - Alcaligenes sp. SDU_A2
KEGG pathway alcs01230
Organism: Alcaligenes sp. SDU_A2 (Prokaryotes > Bacteria > Betaproteobacteria > Alcaligenes)
Derived from the reference map by orthology, which does not show that the pathway is active here.
Only part of this genome's gene assignments is listed here.
Class: Pathway map

[Citrate cycle, first carbon oxidation, oxaloacetate => 2-oxoglutarate (module M00010, complete in this genome)]
Step 1: Oxaloacetate + Acetyl-CoA => Citrate. Citrate + CoA <=> Acetyl-CoA + H2O + Oxaloacetate (R00351, EC 2.3.3.5). Catalysed by 2-methylcitrate synthase: prpC (AADW57_12535).
Step 2: Citrate => Isocitrate. Citrate <=> cis-Aconitate + H2O (R01325, EC 4.2.1.3). Catalysed by aconitate hydratase 2 / 2-methylisocitrate dehydratase: acnB (AADW57_12550). Then: Isocitrate <=> cis-Aconitate + H2O (R01900, EC 4.2.1.3). Catalysed by aconitate hydratase 2 / 2-methylisocitrate dehydratase: acnB. Alternatively: Citrate <=> Isocitrate (R01324, EC 4.2.1.3). Catalysed by aconitate hydratase 2 / 2-methylisocitrate dehydratase: acnB.
Step 3: Isocitrate => 2-Oxoglutarate. Isocitrate + NADP+ <=> Oxalosuccinate + NADPH + H+ (R01899, EC 1.1.1.42). Catalysed by isocitrate dehydrogenase: icd (AADW57_05325). Then: Oxalosuccinate <=> 2-Oxoglutarate + CO2 (R00268, EC 1.1.1.42). Catalysed by isocitrate dehydrogenase: icd. Alternatively: Isocitrate + NADP+ <=> 2-Oxoglutarate + CO2 + NADPH + H+ (R00267, EC 1.1.1.42). Catalysed by isocitrate dehydrogenase: icd.

[Arginine biosynthesis, ornithine => arginine (module M00844, complete in this genome)]
Step 1: Carbamoyl phosphate + L-Ornithine => L-Citrulline. Carbamoyl phosphate + L-Ornithine <=> Orthophosphate + L-Citrulline (R01398, EC 2.1.3.3). Catalysed by ornithine carbamoyltransferase: argF (AADW57_10540).
Step 2: L-Citrulline + L-Aspartate => N-(L-Arginino)succinate. ATP + L-Citrulline + L-Aspartate <=> AMP + Diphosphate + N-(L-Arginino)succinate (R01954, EC 6.3.4.5). Catalysed by argininosuccinate synthase: argG (AADW57_10580).
Step 3: N-(L-Arginino)succinate => L-Arginine + Fumarate. N-(L-Arginino)succinate <=> Fumarate + L-Arginine (R01086, EC 4.3.2.1). Catalysed by argininosuccinate lyase: argH (AADW57_08245).

[Further reactions]
  Pyruvate => (S)-2-Acetolactate. (S)-2-Acetolactate + CO2 <=> 2 Pyruvate (R00226, EC 2.2.1.6). Catalysed by acetolactate synthase I/III small subunit: ilvN (AADW57_05725).
  2-Oxobutanoate => (S)-2-Aceto-2-hydroxybutanoate. Pyruvate + 2-Oxobutanoate <=> (S)-2-Aceto-2-hydroxybutanoate + CO2 (R08648, EC 2.2.1.6). Catalysed by acetolactate synthase I/III small subunit: ilvN.
  (2S,4S)-4-Hydroxy-2,3,4,5-tetrahydrodipicolinate => 2,3,4,5-Tetrahydrodipicolinate. 2,3,4,5-Tetrahydrodipicolinate + NAD+ + H2O <=> (2S,4S)-4-Hydroxy-2,3,4,5-tetrahydrodipicolinate + NADH + H+ (R04198, EC 1.17.1.8). Catalysed by 4-hydroxy-tetrahydrodipicolinate reductase: dapB (AADW57_05140).
  (2S,4S)-4-Hydroxy-2,3,4,5-tetrahydrodipicolinate => 2,3,4,5-Tetrahydrodipicolinate. 2,3,4,5-Tetrahydrodipicolinate + NADP+ + H2O <=> (2S,4S)-4-Hydroxy-2,3,4,5-tetrahydrodipicolinate + NADPH + H+ (R04199, EC 1.17.1.8). Catalysed by 4-hydroxy-tetrahydrodipicolinate reductase: dapB.
  2,3,4,5-Tetrahydrodipicolinate => N-Succinyl-2-L-amino-6-oxoheptanedioate. Succinyl-CoA + 2,3,4,5-Tetrahydrodipicolinate + H2O <=> CoA + N-Succinyl-2-L-amino-6-oxoheptanedioate (R04365, EC 2.3.1.117). Catalysed by 2,3,4,5-tetrahydropyridine-2,6-dicarboxylate N-succinyltransferase: dapD (AADW57_10310).
  N-Acetyl-L-glutamate => N-Acetyl-L-glutamate 5-phosphate. ATP + N-Acetyl-L-glutamate <=> ADP + N-Acetyl-L-glutamate 5-phosphate (R02649, EC 2.7.2.8). Catalysed by acetylglutamate kinase: argB (AADW57_15855).
  N-Acetyl-L-glutamate 5-phosphate => N-Acetyl-L-glutamate 5-semialdehyde. N-Acetyl-L-glutamate 5-semialdehyde + Orthophosphate + NADP+ <=> N-Acetyl-L-glutamate 5-phosphate + NADPH + H+ (R03443, EC 1.2.1.38). Catalysed by N-acetyl-gamma-glutamyl-phosphate reductase: argC (AADW57_03745).
  Phosphoenolpyruvate + D-Erythrose 4-phosphate => 2-Dehydro-3-deoxy-D-arabino-heptonate 7-phosphate. Phosphoenolpyruvate + D-Erythrose 4-phosphate + H2O <=> 2-Dehydro-3-deoxy-D-arabino-heptonate 7-phosphate + Orthophosphate (R01826, EC 2.5.1.54). Catalysed by 3-deoxy-7-phosphoheptulonate synthase: aroG (AADW57_06665).
  2-Dehydro-3-deoxy-D-arabino-heptonate 7-phosphate => 3-Dehydroquinate. 2-Dehydro-3-deoxy-D-arabino-heptonate 7-phosphate <=> 3-Dehydroquinate + Orthophosphate (R03083, EC 4.2.3.4). Catalysed by 3-dehydroquinate synthase: aroB (AADW57_01800).
  3-Phospho-D-glycerate <=> 2-Phospho-D-glycerate. 2-Phospho-D-glycerate <=> 3-Phospho-D-glycerate (R01518, EC 5.4.2.11). Catalysed by 2,3-bisphosphoglycerate-dependent phosphoglycerate mutase: gpmA (AADW57_15880).
  Phosphoenolpyruvate => Pyruvate. ATP + Pyruvate <=> ADP + Phosphoenolpyruvate (R00200, EC 2.7.1.40). Catalysed by pyruvate kinase: pyk (AADW57_15040).
  L-Methionine => S-Adenosyl-L-methionine. Orthophosphate + Diphosphate + S-Adenosyl-L-methionine <=> ATP + L-Methionine + H2O (R00177, EC 2.5.1.6). Catalysed by S-adenosylmethionine synthetase: metK (AADW57_03150).
  Chorismate => Anthranilate. Chorismate + Ammonia <=> Anthranilate + Pyruvate + H2O (R00985, EC 4.1.3.27). Catalysed by anthranilate synthase component I: trpE (AADW57_16670).
  Chorismate => Anthranilate. Chorismate + L-Glutamine <=> Anthranilate + Pyruvate + L-Glutamate (R00986, EC 4.1.3.27). Catalysed by anthranilate synthase component I: trpE.
  (R)-2-Methylmalate => 2-Methylmaleate. (R)-2-Methylmalate <=> 2-Methylmaleate + H2O (R03896, EC 4.2.1.35). Catalysed by 3-isopropylmalate/(R)-2-methylmalate dehydratase small subunit: leuD (AADW57_08065).
  2-Methylmaleate => D-erythro-3-Methylmalate. 2-Methylmaleate + H2O <=> D-erythro-3-Methylmalate (R03898, EC 4.2.1.35). Catalysed by 3-isopropylmalate/(R)-2-methylmalate dehydratase small subunit: leuD.
  D-erythro-3-Methylmalate => 2-Oxobutanoate. 2-Oxobutanoate + CO2 + NADH + H+ <=> D-erythro-3-Methylmalate + NAD+ (R00994, EC 1.1.1.85). Catalysed by 3-isopropylmalate dehydrogenase: leuB (AADW57_08070).
  Phenylpyruvate => L-Phenylalanine. L-Phenylalanine + 2-Oxoglutarate <=> Phenylpyruvate + L-Glutamate (R00694, EC 2.6.1.9). Catalysed by histidinol-phosphate aminotransferase: hisC (AADW57_06920), hisC (AADW57_07350).
  3-(4-Hydroxyphenyl)pyruvate => L-Tyrosine. L-Tyrosine + 2-Oxoglutarate <=> 3-(4-Hydroxyphenyl)pyruvate + L-Glutamate (R00734, EC 2.6.1.9). Catalysed by histidinol-phosphate aminotransferase: hisC.
  3-(Imidazol-4-yl)-2-oxopropyl phosphate => L-Histidinol phosphate. L-Histidinol phosphate + 2-Oxoglutarate <=> 3-(Imidazol-4-yl)-2-oxopropyl phosphate + L-Glutamate (R03243, EC 2.6.1.9). Catalysed by histidinol-phosphate aminotransferase: hisC.
  alpha-Isopropylmalate => (2R,3S)-3-Isopropylmalate. (2R,3S)-3-Isopropylmalate <=> alpha-Isopropylmalate (R10170, EC 4.2.1.33). Catalysed by 3-isopropylmalate/(R)-2-methylmalate dehydratase small subunit: leuD.
  (2R,3S)-3-Isopropylmalate => 4-Methyl-2-oxopentanoate. (2R,3S)-3-Isopropylmalate + NAD+ <=> 4-Methyl-2-oxopentanoate + CO2 + NADH + H+ (R10052, EC 1.1.1.85). Catalysed by 3-isopropylmalate dehydrogenase: leuB.

[Modules complete in this genome]
  Citrate cycle, first carbon oxidation, oxaloacetate => 2-oxoglutarate (M00010)
  Arginine biosynthesis, ornithine => arginine (M00844)
